thioredoxin pathway in an organism or community that the file does not name
Subsystem of GCF_000154205.1_ASM15420v1_genomic (zimmmermann-kogadeeva-group/GEMsembler), a genome-scale metabolic model of an organism or community that the file does not name. It holds 3 reactions and 1 gene.

- H+ + NADPH + trdox -> NADP + trdrd in the cytosol. NADPH:oxidized-thioredoxin oxidoreductase (EC 1.8.1.9, 1.6.4.5), encoded by NZ_DS362249.1_508574_507612.
- NADPH + S-Glutathionyl-L-cysteine -> GSH + NADP + L-Cysteine in the cytosol. L-cysteine,glutathione:NADP+ oxidoreductase (disulfide-forming) (EC 1.8.1.9, 1.6.4.5), encoded by NZ_DS362249.1_508574_507612.
- 2 H+ + 2 NADPH + Methylselenic acid -> 2 H2O + 2 NADP + Methaneselenol in the cytosol. methaneselenol:NADP+ oxidoreductase (EC 1.8.1.9, 1.6.4.5), encoded by NZ_DS362249.1_508574_507612.